Organism: Methanocaldococcus fervens
Category: Metabolite Pathway / Metabolic
Propagated by homology from SMP0653515

Description:
The metabolism of 1-Acyl-sn-glycero-3-phosphoethanolamine compounds represents a tightly coordinated sequence of biosynthetic and degradative processes that connect lipid metabolism with central carbon pathways such as glycolysis. The pathway typically begins with the formation of glycerol 3-phosphate, generated through the NADPH-dependent reduction of dihydroxyacetone phosphate (DHAP) by glycerol-3-phosphate dehydrogenase, linking the lipid pathway to glycolytic intermediates. This glycerol 3-phosphate then serves as a foundational scaffold for phospholipid biosynthesis. In the first acylation step, glycerol-3-phosphate acyltransferase transfers an acyl group from a corresponding acyl-CoA (such as lauroyl-, myristoyl-, or palmitoyl-CoA) to the sn-1 position, producing a lysophosphatidic acid (LysoPA) species. A second acyl chain, typically unsaturated, is added at the sn-2 position by 1-acylglycerol-3-phosphate O-acyltransferase, forming a fully acylated phosphatidic acid (PA). This PA is then activated by CDP-diglyceride synthetase using cytidine triphosphate (CTP) to yield CDP-diacylglycerol (CDP-DG), a key intermediate in the biosynthesis of phospholipids. Through the action of phosphatidylserine synthase, L-serine is incorporated to form phosphatidylserine (PS), which is subsequently decarboxylated by phosphatidylserine decarboxylase to produce phosphatidylethanolamine (PE). This PE can then undergo N-acylation of its ethanolamine headgroup, catalyzed by phospholipase A1, which transfers an additional acyl group (often saturated) from an acyl-CoA to form 1-Acyl-sn-glycero-3-phosphoethanolamine (N-acyl-PE). At this point, the N-acyl-PE molecule may function as a membrane-associated signaling or structural lipid. However, it can also be routed back into central metabolism. Glycerophosphoryl diester phosphodiesterase hydrolyzes the compound to yield 1-acyl-sn-glycerol 3-phosphate, ethanolamine, and a proton. The liberated ethanolamine is further catabolized by ethanolamine ammonia-lyase, which converts it into acetaldehyde and ammonia. Acetaldehyde is then oxidized by acetaldehyde dehydrogenase in the presence of NAD⁺ and Coenzyme A to form acetyl-CoA, a core metabolic intermediate that feeds directly into the TCA cycle or glycolysis via the acetyl-CoA.

Pathway: 2-Acyl-sn-glycero-3-phosphoethanolamine (N-C14:0) metabolism (SMP0683499)